LPL_RA10 (Devlin-Moyer/macaw), a genome-scale metabolic model of Lactiplantibacillus plantarum WCFS1: subsystems with one or two reactions (part 2 of 4)

tetrahydrobiopterin biosynthesis II
- GTP + H2O -> 7,8-dihydroneopterin 3'-triphosphate + formate + H+ in the system. GTP cyclohydrolase (EC 3.5.4.16), encoded by lp_3297.

tetrahydrobiopterin biosynthesis I
- GTP + H2O -> 7,8-dihydroneopterin 3'-triphosphate + formate + H+ in the system. GTP cyclohydrolase (EC 3.5.4.16), encoded by lp_3297.

incomplete reductive TCA cycle
- ATP + hydrogencarbonate + pyruvate -> ADP + oxaloacetate + H+ + phosphate in the system. pyruvate carboxylase (EC 6.4.1.1), encoded by lp_0590 or lp_2136.
- (S)-malate <-> fumarate + H2O in the system. fumarase;fumarase B;fumarate hydratase;fumarase C;;fumarase A (EC 4.2.1.2), encoded by lp_1112.

Methanobacterium thermoautotrophicum biosynthetic metabolism
- ATP + hydrogencarbonate + pyruvate -> ADP + oxaloacetate + H+ + phosphate in the system. pyruvate carboxylase (EC 6.4.1.1), encoded by lp_0590 or lp_2136.

itaconate biosynthesis
- ATP + hydrogencarbonate + pyruvate -> ADP + oxaloacetate + H+ + phosphate in the system. pyruvate carboxylase (EC 6.4.1.1), encoded by lp_0590 or lp_2136.

mannitol cycle
- D-mannitol 1-phosphate + NAD+ <-> beta-D-fructofuranose 6-phosphate + NADH + H+ in the system. mannitol-1-phosphate 5-dehydrogenase (EC 1.1.1.17), encoded by lp_0233. PMID 9309770.
- ATP + beta-D-fructofuranose -> ADP + beta-D-fructofuranose 6-phosphate + H+ in the system. manno(fructo)kinase;fructokinase;ATP:D-fructose 6-phosphotransferase (EC 2.7.1.4), encoded by lp_0184 or lp_3637.

mannitol degradation I
- D-mannitol 1-phosphate + NAD+ <-> beta-D-fructofuranose 6-phosphate + NADH + H+ in the system. mannitol-1-phosphate 5-dehydrogenase (EC 1.1.1.17), encoded by lp_0233. PMID 9309770.

maltose degradation
- Maltose + phosphate <-> beta-D-glucopyranose 1-phosphate + D-Glucose in the system. maltose phosphorylase (EC 2.4.1.8), encoded by lp_0181 or lp_1730.
- beta-D-glucopyranose 1-phosphate <-> beta-D-glucose 6-phosphate in the system. beta-phosphoglucomutase (EC 5.4.2.6), encoded by lp_0027 or lp_0066.

indole-3-acetate activation I
- indole-3-acetyl-L-alanine + H2O -> indole-3-acetate + L-alanine in the system. indole-3-acetyl-L-alanine hydrolase, encoded by lp_1664.

mucin core 1 and core 2 O-glycosylation
- UDP-alpha-D-galactose + D-Gal-NAc--Glycoproteins -> Core1 + H+ + UDP in the system. [glycoprotein]-N-acetylgalactosamine beta-1,3-galactosyltransferase;glycoprotein-N-acetylgalactosamine 3-beta-galactosyltransferase (EC 2.4.1.122), encoded by lp_2100.

di-trans,poly-cis-undecaprenyl phosphate biosynthesis
- 8 isopentenyl diphosphate + (2E,6E)-farnesyl diphosphate -> 8 diphosphate + di-trans,octa-cis-undecaprenyl diphosphate in the system. di-trans,poly-cis-decaprenyl diphosphate:isopentenyl-diphosphate undecaprenylcistransferase (EC 2.5.1.31), encoded by lp_2051.
- di-trans,octa-cis-undecaprenyl diphosphate + H2O -> di-trans,octa-cis-undecaprenyl phosphate + H+ + phosphate in the system. undecaprenyl pyrophosphate phosphatase (EC 3.6.1.27), encoded by lp_3407.

pyruvate fermentation to  (R)-acetoin II
- H+ + 2 pyruvate -> (S)-2-acetolactate + CO2 in the system. alpha-acetolactate synthase;(S)-2-acetolactate synthase;pyruvate:pyruvate acetaldehydetransferase (decarboxylating) (EC 2.2.1.6), encoded by lp_1005.
- (S)-2-acetolactate + H+ -> CO2 + (R)-acetoin in the system. alpha-acetolactate decarboxylase (EC 4.1.1.5), encoded by lp_2030.

butanol and isobutanol biosynthesis (engineered)
- butan-1-ol + NAD+ <-> butan-1-al + NADH + H+ in the system. butanol dehydrogenase, encoded by lp_0329.

reductive TCA cycle I
- ATP + pyruvate + H2O -> AMP + phosphoenolpyruvate + 2 H+ + phosphate in the system. pyruvate, water dikinase;phosphoenolpyruvate synthetase (EC 2.7.9.2), encoded by lp_1912.
- (S)-malate <-> fumarate + H2O in the system. fumarase;fumarase B;fumarate hydratase;fumarase C;;fumarase A (EC 4.2.1.2), encoded by lp_1112.

bisphenol A degradation
- S-1-(4-hydroxyphenyl)-ethanol + NAD+ -> 4-hydroxyacetophenone + NADH + H+ in the system. S-1-(4-hydroxyphenyl)-ethanol dehydrogenase;cyclohexanol dehydrogenase, encoded by lp_3026.

4-ethylphenol degradation (anaerobic)
- S-1-(4-hydroxyphenyl)-ethanol + NAD+ -> 4-hydroxyacetophenone + NADH + H+ in the system. S-1-(4-hydroxyphenyl)-ethanol dehydrogenase;cyclohexanol dehydrogenase, encoded by lp_3026.

4-aminobenzoate biosynthesis
- chorismate + L-glutamine <-> 4-amino-4-deoxychorismate + L-glutamate in the system. 4-amino-4-deoxychorismate synthase;aminodeoxychorismate synthase (EC 2.6.1.85), encoded by lp_1653.

L-threonine degradation III (to methylglyoxal)
- NAD+ + L-threonine -> L-2-amino-3-oxobutanoate + NADH + H+ in the system. L-threonine dehydrogenase (EC 1.1.1.103), encoded by lp_3051.

aminopropanol phosphate biosynthesis II
- NAD+ + L-threonine -> L-2-amino-3-oxobutanoate + NADH + H+ in the system. L-threonine dehydrogenase (EC 1.1.1.103), encoded by lp_3051.

L-threonine degradation II
- NAD+ + L-threonine -> L-2-amino-3-oxobutanoate + NADH + H+ in the system. L-threonine dehydrogenase (EC 1.1.1.103), encoded by lp_3051.

anthranilate degradation IV (aerobic)
- anthranilate + FADH2 + oxygen -> 3-hydroxyanthranilate + FAD + H+ + H2O in the system. anthranilate hydroxylase (EC 1.14.14.8), encoded by lp_0070.

D-galactose degradation IV
- D-galactitol + NADP+ <-> Galactose + NADPH + H+ in the system. beta-D-galactose reductase (EC 1.1.1.21), encoded by lp_0136. PMID 21212945.

lipoate salvage I
- ATP + (R)-lipoate + H+ -> lipoyl-adenylate + diphosphate in the system. lipoate adenylyl transferase;lipoate-protein ligase;lipoate-ATP adenylate transferase, encoded by lp_2643 or lp_2734.
- lipoyl-adenylate + 3-methylcrotonoyl-CoA-carboxylase-lysine -> AMP + Lipoyl-Protein-N6-lipoyllysine + 2 H+ in the system. lipoyl-adenylate-protein ligase;lipoate-protein ligase;lipoyl-adenylate--protein ligase, encoded by lp_2734.

guanine and guanosine salvage
- GMP + diphosphate <-> guanine + 5-phospho-alpha-D-ribose 1-diphosphate in the system. guanine phosphoribosyltransferase;hypoxanthine (guanine) phosphoribosyltransferase (EC 2.4.2.8), encoded by lp_0546.

guanine and guanosine salvage II
- GMP + diphosphate <-> guanine + 5-phospho-alpha-D-ribose 1-diphosphate in the system. guanine phosphoribosyltransferase;hypoxanthine (guanine) phosphoribosyltransferase (EC 2.4.2.8), encoded by lp_0546.

2'-deoxymugineic acid phytosiderophore biosynthesis
- ATP + L-methionine + H2O -> diphosphate + phosphate + S-adenosyl-L-methionine in the system. methionine adenosyltransferase;S-adenosylmethionine synthetase (EC 2.5.1.6), encoded by lp_1301.

S-adenosyl-L-methionine biosynthesis
- ATP + L-methionine + H2O -> diphosphate + phosphate + S-adenosyl-L-methionine in the system. methionine adenosyltransferase;S-adenosylmethionine synthetase (EC 2.5.1.6), encoded by lp_1301.

ethylene biosynthesis I (plants)
- ATP + L-methionine + H2O -> diphosphate + phosphate + S-adenosyl-L-methionine in the system. methionine adenosyltransferase;S-adenosylmethionine synthetase (EC 2.5.1.6), encoded by lp_1301.

L-methionine degradation I (to L-homocysteine)
- ATP + L-methionine + H2O -> diphosphate + phosphate + S-adenosyl-L-methionine in the system. methionine adenosyltransferase;S-adenosylmethionine synthetase (EC 2.5.1.6), encoded by lp_1301.

L-serine biosynthesis
- 2-oxoglutarate + 3-phospho-L-serine <-> 3-phospho-hydroxypyruvate + L-glutamate in the system. phosphoserine aminotransferase;3-phosphoserine aminotransferase (EC 2.6.1.52), encoded by lp_0204.

nitrate reduction V (assimilatory)
- L-glutamate + NADP+ + H2O <-> 2-oxoglutarate + ammonium + NADPH + H+ in the system. glutamate dehydrogenase 2 (NADP-dependent);glutamate dehydrogenase 1 (NADP-dependent);glutamate dehydrogenase (NADP-dependent);L-glutamate:NADP+ oxidoreductase (deaminating) (EC 1.4.1.4), encoded by lp_1169.

nitrate reduction VI (assimilatory)
- L-glutamate + NADP+ + H2O <-> 2-oxoglutarate + ammonium + NADPH + H+ in the system. glutamate dehydrogenase 2 (NADP-dependent);glutamate dehydrogenase 1 (NADP-dependent);glutamate dehydrogenase (NADP-dependent);L-glutamate:NADP+ oxidoreductase (deaminating) (EC 1.4.1.4), encoded by lp_1169.

L-glutamate biosynthesis III
- L-glutamate + NADP+ + H2O <-> 2-oxoglutarate + ammonium + NADPH + H+ in the system. glutamate dehydrogenase 2 (NADP-dependent);glutamate dehydrogenase 1 (NADP-dependent);glutamate dehydrogenase (NADP-dependent);L-glutamate:NADP+ oxidoreductase (deaminating) (EC 1.4.1.4), encoded by lp_1169.

chitin derivatives degradation
- alpha-D-glucosamine 6-phosphate + H2O <-> ammonium + beta-D-fructofuranose 6-phosphate in the system. glucosamine-6-phosphate deaminase;glucosamine 6-phosphate isomerase (EC 3.5.99.6), encoded by lp_0226.

chitin degradation I (archaea)
- alpha-D-glucosamine 6-phosphate + H2O <-> ammonium + beta-D-fructofuranose 6-phosphate in the system. glucosamine-6-phosphate deaminase;glucosamine 6-phosphate isomerase (EC 3.5.99.6), encoded by lp_0226.

N-acetylglucosamine degradation I
- alpha-D-glucosamine 6-phosphate + H2O <-> ammonium + beta-D-fructofuranose 6-phosphate in the system. glucosamine-6-phosphate deaminase;glucosamine 6-phosphate isomerase (EC 3.5.99.6), encoded by lp_0226.

L-homocysteine biosynthesis
- O-acetyl-L-homoserine + hydrogen sulfide <-> acetate + L-homocysteine + H+ in the system. O-acetylhomoserine sulfhydrylase (EC 2.5.1.49), encoded by lp_2536.

L-valine degradation I
- 3-methyl-2-oxobutanoate + CoA + NAD+ -> CO2 + isobutanoyl-CoA + NADH in the system. 2-oxoisovalerate dehydrogenase;3-methyl-2-oxobutanoate dehydrogenase (EC 1.2.1.25), encoded by lp_2151.

zwittermicin A biosynthesis
- ATP + L-serine + ACP -> AMP + diphosphate + Seryl-Seryl-Carrier-Proteins in the system. L-serine--[seryl-carrier protein] ligase, encoded by lp_0578.

guadinomine B biosynthesis
- ATP + L-serine + ACP -> AMP + diphosphate + Seryl-Seryl-Carrier-Proteins in the system. L-serine--[seryl-carrier protein] ligase, encoded by lp_0578.

L-isoleucine biosynthesis V
- (S)-3-methyl-2-oxopentanoate + CoA + NAD+ <-> 2-methylbutanoyl-CoA + CO2 + NADH in the system. 3-methyl-2-oxopentanoate dehydrogenase;2-keto-3-methyl-valerate dehydrogenase, encoded by lp_2151.

L-isoleucine degradation I
- (S)-3-methyl-2-oxopentanoate + CoA + NAD+ <-> 2-methylbutanoyl-CoA + CO2 + NADH in the system. 3-methyl-2-oxopentanoate dehydrogenase;2-keto-3-methyl-valerate dehydrogenase, encoded by lp_2151.

cyclopropane fatty acid (CFA) biosynthesis
- Phospholipid-Olefinic-Fatty-Acids + S-adenosyl-L-methionine -> S-adenosyl-L-homocysteine + H+ + Phospholipid-Cyclopropane-Fatty-Acids in the system. cyclopropane-fatty-acyl-phospholipid synthase;cyclopropane fatty acyl phospholipid synthase (EC 2.1.1.79), encoded by lp_3174.

L-leucine degradation I
- 4-methyl-2-oxopentanoate + CoA + NAD+ -> CO2 + isovaleryl-CoA + NADH in the system. 4-methyl-2-oxopentanoate dehydrogenase, encoded by lp_2151.

reactive oxygen species degradation
- 2 hydrogen peroxide -> oxygen + 2 H2O in the system. catalase (EC 1.11.1.6, 1.11.1.21), encoded by lp_3578.

superoxide radicals degradation
- 2 hydrogen peroxide -> oxygen + 2 H2O in the system. catalase (EC 1.11.1.6, 1.11.1.21), encoded by lp_3578.

methanol oxidation to formaldehyde IV
- 2 hydrogen peroxide -> oxygen + 2 H2O in the system. catalase (EC 1.11.1.6, 1.11.1.21), encoded by lp_3578.

hydroxymethylpyrimidine salvage
- ATP + 4-amino-2-methyl-5-pyrimidinemethanol -> ADP + 4-amino-2-methyl-5-(phosphooxymethyl)pyrimidine + H+ in the system. HMP kinase;hydroxymethylpyrimidine kinase;4-amino-2-methyl-5-hydroxymethylpyrimidine kinase;hydroxymethylpyrimidine (HMP) kinase (EC 2.7.1.49), encoded by lp_0114.
- 4-amino-2-methyl-5-(phosphooxymethyl)pyrimidine + ATP -> ADP + 4-amino-2-methyl-5-(diphosphomethyl)pyrimidine in the system. HMP-P kinase;hydroxymethylpyrimidine phosphate (HMP-P) kinase;4-amino-2-methyl-5-hydroxymethylpyrimidine phosphate kinase;4-amino-2-methyl-5-phosphomethylpyrimidine kinase (EC 2.7.4.7), encoded by lp_0114.

glycolate and glyoxylate degradation I
- D-glycerate + NAD+ <-> NADH + H+ + tartronate semialdehyde in the system. tartronate semialdehyde reductase, encoded by lp_2548.

grixazone biosynthesis
- L-aspartate-semialdehyde + NADP+ + phosphate <-> L-aspartyl-4-phosphate + NADPH + H+ in the system. aspartate semialdehyde dehydrogenase;aspartate-semialdehyde dehydrogenase;aspartate-beta-semialdehyde dehydrogenase (EC 1.2.1.11), encoded by lp_1346 or lp_2570.
- ATP + L-aspartate <-> ADP + L-aspartyl-4-phosphate in the system. aspartate kinase;aspartokinase (EC 2.7.2.4), encoded by lp_0979 or lp_2308.

norspermidine biosynthesis
- L-aspartate-semialdehyde + NADP+ + phosphate <-> L-aspartyl-4-phosphate + NADPH + H+ in the system. aspartate semialdehyde dehydrogenase;aspartate-semialdehyde dehydrogenase;aspartate-beta-semialdehyde dehydrogenase (EC 1.2.1.11), encoded by lp_1346 or lp_2570.
- ATP + L-aspartate <-> ADP + L-aspartyl-4-phosphate in the system. aspartate kinase;aspartokinase (EC 2.7.2.4), encoded by lp_0979 or lp_2308.

spermidine biosynthesis II
- L-aspartate-semialdehyde + NADP+ + phosphate <-> L-aspartyl-4-phosphate + NADPH + H+ in the system. aspartate semialdehyde dehydrogenase;aspartate-semialdehyde dehydrogenase;aspartate-beta-semialdehyde dehydrogenase (EC 1.2.1.11), encoded by lp_1346 or lp_2570.
- ATP + L-aspartate <-> ADP + L-aspartyl-4-phosphate in the system. aspartate kinase;aspartokinase (EC 2.7.2.4), encoded by lp_0979 or lp_2308.

L-homoserine biosynthesis
- L-aspartate-semialdehyde + NADP+ + phosphate <-> L-aspartyl-4-phosphate + NADPH + H+ in the system. aspartate semialdehyde dehydrogenase;aspartate-semialdehyde dehydrogenase;aspartate-beta-semialdehyde dehydrogenase (EC 1.2.1.11), encoded by lp_1346 or lp_2570.
- ATP + L-aspartate <-> ADP + L-aspartyl-4-phosphate in the system. aspartate kinase;aspartokinase (EC 2.7.2.4), encoded by lp_0979 or lp_2308.

ectoine biosynthesis
- L-aspartate-semialdehyde + NADP+ + phosphate <-> L-aspartyl-4-phosphate + NADPH + H+ in the system. aspartate semialdehyde dehydrogenase;aspartate-semialdehyde dehydrogenase;aspartate-beta-semialdehyde dehydrogenase (EC 1.2.1.11), encoded by lp_1346 or lp_2570.
- ATP + L-aspartate <-> ADP + L-aspartyl-4-phosphate in the system. aspartate kinase;aspartokinase (EC 2.7.2.4), encoded by lp_0979 or lp_2308.

gallate biosynthesis
- 3-dehydroquinate <-> 3-dehydroshikimate + H2O in the system. dehydroquinate dehydratase;3-dehydroquinate dehydratase (EC 4.2.1.10), encoded by lp_3493.

quinate degradation II
- 3-dehydroquinate <-> 3-dehydroshikimate + H2O in the system. dehydroquinate dehydratase;3-dehydroquinate dehydratase (EC 4.2.1.10), encoded by lp_3493.

quinate degradation I
- 3-dehydroquinate <-> 3-dehydroshikimate + H2O in the system. dehydroquinate dehydratase;3-dehydroquinate dehydratase (EC 4.2.1.10), encoded by lp_3493.

NAD salvage pathway II
- ATP + nicotinate adenine dinucleotide + L-glutamine + H2O -> AMP + L-glutamate + NAD+ + diphosphate + H+ in the system. NAD+ synthetase, glutamine dependent;glutamine-dependent NAD synthase;glutamine-dependent NAD(+) synthetase;NAD synthetase (glutamine dependent) (EC 6.3.5.1), encoded by lp_0566.

NAD salvage pathway I
- ATP + nicotinate adenine dinucleotide + L-glutamine + H2O -> AMP + L-glutamate + NAD+ + diphosphate + H+ in the system. NAD+ synthetase, glutamine dependent;glutamine-dependent NAD synthase;glutamine-dependent NAD(+) synthetase;NAD synthetase (glutamine dependent) (EC 6.3.5.1), encoded by lp_0566.

pyridine nucleotide cycling (plants)
- ATP + nicotinate adenine dinucleotide + L-glutamine + H2O -> AMP + L-glutamate + NAD+ + diphosphate + H+ in the system. NAD+ synthetase, glutamine dependent;glutamine-dependent NAD synthase;glutamine-dependent NAD(+) synthetase;NAD synthetase (glutamine dependent) (EC 6.3.5.1), encoded by lp_0566.

NAD biosynthesis from 2-amino-3-carboxymuconate semialdehyde
- ATP + nicotinate adenine dinucleotide + L-glutamine + H2O -> AMP + L-glutamate + NAD+ + diphosphate + H+ in the system. NAD+ synthetase, glutamine dependent;glutamine-dependent NAD synthase;glutamine-dependent NAD(+) synthetase;NAD synthetase (glutamine dependent) (EC 6.3.5.1), encoded by lp_0566.

NAD biosynthesis I (from aspartate)
- ATP + nicotinate adenine dinucleotide + L-glutamine + H2O -> AMP + L-glutamate + NAD+ + diphosphate + H+ in the system. NAD+ synthetase, glutamine dependent;glutamine-dependent NAD synthase;glutamine-dependent NAD(+) synthetase;NAD synthetase (glutamine dependent) (EC 6.3.5.1), encoded by lp_0566.
- ammonium + ATP + nicotinate adenine dinucleotide -> AMP + NAD+ + diphosphate + H+ in the system. NAD+ synthetase, NH3-dependent (EC 6.3.1.5), encoded by lp_0566.

guanosine deoxyribonucleotides de novo biosynthesis I
- ATP + dGDP -> ADP + dGTP in the system. dGDP kinase (EC 2.7.4.6), encoded by lp_0242.

guanosine deoxyribonucleotides de novo biosynthesis II
- GDP + Reduced-NrdH-Proteins -> dGDP + Oxidized-NrdH-Proteins + H2O in the system. GDP reductase;2'-deoxyguanosine 5'-diphosphate:oxidized NrdH glutaredoxin-like protein oxidoreductase (EC 1.17.4.1), encoded by lp_0693.
- ATP + dGDP -> ADP + dGTP in the system. dGDP kinase (EC 2.7.4.6), encoded by lp_0242.

photorespiration
- L-serine + H4PteGlun <-> glycine + (-)CH2H4folate + H2O in the system. 5,10-methylenetetrahydrofolate:glycine hydroxymethyltransferase;serine hydroxymethyltransferase (EC 2.1.2.1), encoded by lp_2375.
- glycolate + oxygen -> glyoxylate + hydrogen peroxide in the system. glycolate oxidase (EC 1.1.3.15), encoded by lp_3586.

glycine betaine degradation II (mammalian)
- L-serine + H4PteGlun <-> glycine + (-)CH2H4folate + H2O in the system. 5,10-methylenetetrahydrofolate:glycine hydroxymethyltransferase;serine hydroxymethyltransferase (EC 2.1.2.1), encoded by lp_2375.

glycine biosynthesis I
- L-serine + H4PteGlun <-> glycine + (-)CH2H4folate + H2O in the system. 5,10-methylenetetrahydrofolate:glycine hydroxymethyltransferase;serine hydroxymethyltransferase (EC 2.1.2.1), encoded by lp_2375.

glycine betaine degradation I
- L-serine + H4PteGlun <-> glycine + (-)CH2H4folate + H2O in the system. 5,10-methylenetetrahydrofolate:glycine hydroxymethyltransferase;serine hydroxymethyltransferase (EC 2.1.2.1), encoded by lp_2375.

peptidoglycan biosynthesis II (staphylococci)
- UDP-N-acetyl-alpha-D-muramoyl-L-alanyl-gamma-D-glutamyl-L-lysyl-D-alanyl-D-alanine + di-trans,octa-cis-undecaprenyl phosphate <-> undecaprenyl-diphospho-N-acetylmuramoyl-L-alanyl-gamma-D-glutamyl-L-lysyl- D-alanyl-D-alanine + UMP in the system. UDP-N-acetylmuramoyl-L-alanyl-D-glutamyl-meso-2,6-diaminopimelyl-D-alanyl-D-alanine:di-trans,poly-cis-undecaprenyl phosphate phospho-N-acetylmuramoyl-pentapeptide-transferase (EC 2.7.8.13), encoded by lp_2199.

peptidoglycan biosynthesis IV (Enterococcus faecium)
- UDP-N-acetyl-alpha-D-muramoyl-L-alanyl-gamma-D-glutamyl-L-lysyl-D-alanyl-D-alanine + di-trans,octa-cis-undecaprenyl phosphate <-> undecaprenyl-diphospho-N-acetylmuramoyl-L-alanyl-gamma-D-glutamyl-L-lysyl- D-alanyl-D-alanine + UMP in the system. UDP-N-acetylmuramoyl-L-alanyl-D-glutamyl-meso-2,6-diaminopimelyl-D-alanyl-D-alanine:di-trans,poly-cis-undecaprenyl phosphate phospho-N-acetylmuramoyl-pentapeptide-transferase (EC 2.7.8.13), encoded by lp_2199.

glucose and glucose-1-phosphate degradation
- alpha-D-glucopyranose 1-phosphate <-> D-glucose-6-phosphate in the system. alpha-phosphoglucomutase (EC 5.4.2.2), encoded by lp_0764.
- ATP + D-Glucose -> ADP + D-glucose-6-phosphate + H+ in the system. alpha-D-glucopyranose 6-kinase;ATP:D-glucose 6-phosphotransferase;glucokinase;hexokinase (EC 2.7.1.1, 2.7.1.2), encoded by lp_1573.

glycogen degradation II
- alpha-D-glucopyranose 1-phosphate <-> D-glucose-6-phosphate in the system. alpha-phosphoglucomutase (EC 5.4.2.2), encoded by lp_0764.

streptomycin biosynthesis
- alpha-D-glucopyranose 1-phosphate <-> D-glucose-6-phosphate in the system. alpha-phosphoglucomutase (EC 5.4.2.2), encoded by lp_0764.
- myo-inositol + NAD+ <-> scyllo-inosose + NADH + H+ in the system. myo-inositol 2-dehydrogenase (EC 1.1.1.18), encoded by lp_3606 or lp_3608 or lp_3612. PMID 20133360.

UDP-alpha-D-glucose biosynthesis I
- alpha-D-glucopyranose 1-phosphate <-> D-glucose-6-phosphate in the system. alpha-phosphoglucomutase (EC 5.4.2.2), encoded by lp_0764.
- alpha-D-glucopyranose 1-phosphate + H+ + UTP <-> UDP-alpha-D-glucose + diphosphate in the system. UDP-glucose pyrophosphorylase;UTP-glucose-1-phosphate uridylyltransferase;UTP:glucose-1-phosphate uridylyltransferase;UDP-galactose/glucose pyrophosphorylase;UDP-D-glucose pyrophosphorylase;UTP--glucose-1-phosphate uridylyltransferase;UTPmdashglucose-1-phosphate uridylyltransferase (EC 2.7.7.64, 2.7.7.9), encoded by lp_0757. PMID 16829585.

starch degradation III
- alpha-D-glucopyranose 1-phosphate <-> D-glucose-6-phosphate in the system. alpha-phosphoglucomutase (EC 5.4.2.2), encoded by lp_0764.

starch degradation V
- alpha-D-glucopyranose 1-phosphate <-> D-glucose-6-phosphate in the system. alpha-phosphoglucomutase (EC 5.4.2.2), encoded by lp_0764.

trehalose degradation V
- alpha-D-glucopyranose 1-phosphate <-> D-glucose-6-phosphate in the system. alpha-phosphoglucomutase (EC 5.4.2.2), encoded by lp_0764.
- ATP + D-Glucose -> ADP + D-glucose-6-phosphate + H+ in the system. alpha-D-glucopyranose 6-kinase;ATP:D-glucose 6-phosphotransferase;glucokinase;hexokinase (EC 2.7.1.1, 2.7.1.2), encoded by lp_1573.

GDP-glucose biosynthesis
- alpha-D-glucopyranose 1-phosphate <-> D-glucose-6-phosphate in the system. alpha-phosphoglucomutase (EC 5.4.2.2), encoded by lp_0764.
- ATP + D-Glucose -> ADP + D-glucose-6-phosphate + H+ in the system. alpha-D-glucopyranose 6-kinase;ATP:D-glucose 6-phosphotransferase;glucokinase;hexokinase (EC 2.7.1.1, 2.7.1.2), encoded by lp_1573.

glycogen degradation I
- alpha-D-glucopyranose 1-phosphate <-> D-glucose-6-phosphate in the system. alpha-phosphoglucomutase (EC 5.4.2.2), encoded by lp_0764.
- ATP + D-Glucose -> ADP + D-glucose-6-phosphate + H+ in the system. alpha-D-glucopyranose 6-kinase;ATP:D-glucose 6-phosphotransferase;glucokinase;hexokinase (EC 2.7.1.1, 2.7.1.2), encoded by lp_1573.

1,5-anhydrofructose degradation
- D-glucose-6-phosphate <-> beta-D-fructofuranose 6-phosphate in the system. phosphoglucose isomerase;glucose-6-phosphate isomerase;Glucose-6-phosphate isomerase;glucose 6-phosphate isomerase;phosphohexose isomerase (EC 5.3.1.9), encoded by lp_2502.

sorbitol biosynthesis I
- D-glucose-6-phosphate <-> beta-D-fructofuranose 6-phosphate in the system. phosphoglucose isomerase;glucose-6-phosphate isomerase;Glucose-6-phosphate isomerase;glucose 6-phosphate isomerase;phosphohexose isomerase (EC 5.3.1.9), encoded by lp_2502.

formaldehyde oxidation I
- D-glucose-6-phosphate <-> beta-D-fructofuranose 6-phosphate in the system. phosphoglucose isomerase;glucose-6-phosphate isomerase;Glucose-6-phosphate isomerase;glucose 6-phosphate isomerase;phosphohexose isomerase (EC 5.3.1.9), encoded by lp_2502.
- D-glucose-6-phosphate + NADP+ -> 6-phospho D-glucono-1,5-lactone + NADPH + H+ in the system. glucose-6-phosphate dehydrogenase;glucose-6-phosphate 1-dehydrogenase;NADP+-dependent glucose-6-phosphate dehydrogenase (EC 1.1.1.49), encoded by lp_2681.

GDP-mannose biosynthesis
- D-glucose-6-phosphate <-> beta-D-fructofuranose 6-phosphate in the system. phosphoglucose isomerase;glucose-6-phosphate isomerase;Glucose-6-phosphate isomerase;glucose 6-phosphate isomerase;phosphohexose isomerase (EC 5.3.1.9), encoded by lp_2502.

sucrose biosynthesis III
- D-glucose-6-phosphate <-> beta-D-fructofuranose 6-phosphate in the system. phosphoglucose isomerase;glucose-6-phosphate isomerase;Glucose-6-phosphate isomerase;glucose 6-phosphate isomerase;phosphohexose isomerase (EC 5.3.1.9), encoded by lp_2502.

chitin biosynthesis
- D-glucose-6-phosphate <-> beta-D-fructofuranose 6-phosphate in the system. phosphoglucose isomerase;glucose-6-phosphate isomerase;Glucose-6-phosphate isomerase;glucose 6-phosphate isomerase;phosphohexose isomerase (EC 5.3.1.9), encoded by lp_2502.

paspaline biosynthesis
- isopentenyl diphosphate + (2E,6E)-farnesyl diphosphate -> geranylgeranyl diphosphate + diphosphate in the system. geranylgeranyl diohosphate synthase;geranylgeranyl diphosphate synthase;farnesyltranstransferase;geranylgeranyl pyrophosphate synthase;omega,E,E,E-geranyl-geranyl diphosphate synthase;fusicoccadiene synthase (EC 2.5.1.29), encoded by lp_1602.

methyl phomopsenoate biosynthesis
- isopentenyl diphosphate + geranyl diphosphate -> (2E,6E)-farnesyl diphosphate + diphosphate in the system. omega,E,E-farnesyl diphosphate synthase;farnesyl pyrophosphate synthase (EC 2.5.1.10), encoded by lp_1602.
- isopentenyl diphosphate + (2E,6E)-farnesyl diphosphate -> geranylgeranyl diphosphate + diphosphate in the system. geranylgeranyl diohosphate synthase;geranylgeranyl diphosphate synthase;farnesyltranstransferase;geranylgeranyl pyrophosphate synthase;omega,E,E,E-geranyl-geranyl diphosphate synthase;fusicoccadiene synthase (EC 2.5.1.29), encoded by lp_1602.

ophiobolin F biosynthesis
- isopentenyl diphosphate + (2E,6E)-farnesyl diphosphate -> geranylgeranyl diphosphate + diphosphate in the system. geranylgeranyl diohosphate synthase;geranylgeranyl diphosphate synthase;farnesyltranstransferase;geranylgeranyl pyrophosphate synthase;omega,E,E,E-geranyl-geranyl diphosphate synthase;fusicoccadiene synthase (EC 2.5.1.29), encoded by lp_1602.

fusicoccin A biosynthesis
- isopentenyl diphosphate + (2E,6E)-farnesyl diphosphate -> geranylgeranyl diphosphate + diphosphate in the system. geranylgeranyl diohosphate synthase;geranylgeranyl diphosphate synthase;farnesyltranstransferase;geranylgeranyl pyrophosphate synthase;omega,E,E,E-geranyl-geranyl diphosphate synthase;fusicoccadiene synthase (EC 2.5.1.29), encoded by lp_1602.

brassicicene C biosynthesis
- isopentenyl diphosphate + (2E,6E)-farnesyl diphosphate -> geranylgeranyl diphosphate + diphosphate in the system. geranylgeranyl diohosphate synthase;geranylgeranyl diphosphate synthase;farnesyltranstransferase;geranylgeranyl pyrophosphate synthase;omega,E,E,E-geranyl-geranyl diphosphate synthase;fusicoccadiene synthase (EC 2.5.1.29), encoded by lp_1602.

geranylgeranyl diphosphate biosynthesis
- isopentenyl diphosphate + (2E,6E)-farnesyl diphosphate -> geranylgeranyl diphosphate + diphosphate in the system. geranylgeranyl diohosphate synthase;geranylgeranyl diphosphate synthase;farnesyltranstransferase;geranylgeranyl pyrophosphate synthase;omega,E,E,E-geranyl-geranyl diphosphate synthase;fusicoccadiene synthase (EC 2.5.1.29), encoded by lp_1602.

plaunotol biosynthesis
- isopentenyl diphosphate + (2E,6E)-farnesyl diphosphate -> geranylgeranyl diphosphate + diphosphate in the system. geranylgeranyl diohosphate synthase;geranylgeranyl diphosphate synthase;farnesyltranstransferase;geranylgeranyl pyrophosphate synthase;omega,E,E,E-geranyl-geranyl diphosphate synthase;fusicoccadiene synthase (EC 2.5.1.29), encoded by lp_1602.

thiamine diphosphate biosynthesis III (Staphylococcus)
- 4-amino-2-methyl-5-(diphosphomethyl)pyrimidine + 2-(2-carboxy-4-methylthiazol-5-yl)ethyl phosphate + 2 H+ -> CO2 + diphosphate + thiamine phosphate in the system. thiamine phosphate synthase;thiamine-phosphate diphosphorylase (EC 2.5.1.3), encoded by lp_0115.
- ATP + thiamine -> AMP + H+ + thiamine diphosphate in the system. thiamine pyrophosphokinase (EC 2.7.6.2), encoded by lp_1622.

thiamine diphosphate biosynthesis II (Bacillus)
- 4-amino-2-methyl-5-(diphosphomethyl)pyrimidine + 2-(2-carboxy-4-methylthiazol-5-yl)ethyl phosphate + 2 H+ -> CO2 + diphosphate + thiamine phosphate in the system. thiamine phosphate synthase;thiamine-phosphate diphosphorylase (EC 2.5.1.3), encoded by lp_0115.

palmitate biosynthesis I (animals and fungi)
- (R)-3-Hydroxydecanoyl-[acyl-carrier protein] -> O-(S-2E-decenoylpantetheine-4'-phosphoryl)-L-serine residue + H2O in the system. (R)-3-hydroxydecanoyl-[acp] dehydratase;(3R)-3-hydroxydecanoyl-[acp] dehydratase;(3R)-3-hydroxydecanoyl-[acyl-carrier protein] dehydratase;3-hydroxydecanoyl-[acyl-carrier-protein] dehydratase;(R)3-hydroxydecenoyl-[acp]-[acyl-carrier protein]hydro-lyase (trans-Delta2-decenoyl-[acyl-carrier-protein]-forming);3-hydroxydecanoyl-[acp] dehydrase (EC 2.3.1.86, 2.3.1.85, 4.2.1.59), encoded by lp_1670.

salicin biosynthesis
- benzyl alcohol + NAD+ <-> benzaldehyde + NADH + H+ in the system. benzyl alcohol dehydrogenase (EC 1.1.1.90), encoded by lp_3054.

salicortin biosynthesis
- benzyl alcohol + NAD+ <-> benzaldehyde + NADH + H+ in the system. benzyl alcohol dehydrogenase (EC 1.1.1.90), encoded by lp_3054.

toluene degradation to benzoate
- benzyl alcohol + NAD+ <-> benzaldehyde + NADH + H+ in the system. benzyl alcohol dehydrogenase (EC 1.1.1.90), encoded by lp_3054.

2-oxoisovalerate decarboxylation to isobutanoyl-CoA
- BCAA-dehydrogenase-DH-lipoyl + NAD+ <-> BCAA-dehydrogenase-lipoyl + NADH + H+ in the system. dihydrolipoamide dehydrogenase;lipoamide acyltransferase N6-(dihydrolipoyl)lysine:NAD+ oxidoreductase;dihydrolipoyl dehydrogenase (EC 1.8.1.4), encoded by lp_2151. PMID 13767908, 13471525, 16746974, 10966480.
- 3-methyl-2-oxobutanoate + BCAA-dehydrogenase-lipoyl + H+ <-> BCAA-dehydrogenase-2MP-DH-lipoyl + CO2 in the system. 2-keto-isovalerate dehydrogenase component;3-methyl-2-oxobutanoate dehydrogenase (EC 1.2.4.4), encoded by lp_2153.

ferrichrome A biosynthesis
- acetoacetyl-CoA + acetyl-CoA + H2O <-> (S)-3-hydroxy-3-methylglutaryl-CoA + CoA + H+ in the system. hydroxymethylglutaryl-CoA synthase;hydroxymethyl glutaryl-CoA synthase;hydroxymethylglutaryl CoA synthase (EC 2.3.3.10), encoded by lp_2067.

N-acetylneuraminate and N-acetylmannosamine degradation I
- N-acetyl-D-mannosamine 6-phosphate <-> N-Acetyl-D-glucosamine 6-phosphate in the system. N-acetylmannosamine-6-phosphate 2-epimerase (EC 5.1.3.9), encoded by lp_3571.
- Neu5Ac <-> N-Acetyl-D-mannosamine + pyruvate in the system. N-acetylneuraminate lyase (EC 4.1.3.3), encoded by lp_3568.

ribose degradation
- beta-D-ribopyranose <-> beta-D-ribofuranose in the system. D-ribose pyranase (EC 5.4.99.62), encoded by lp_3659.
- ATP + alpha-D-ribofuranose -> ADP + alpha-D-ribose 5-phosphate + H+ in the system. ribokinase (EC 2.7.1.15), encoded by lp_0500 or lp_2251 or lp_3660.

nitric oxide biosynthesis II (mammals)
- ATP + L-aspartate + L-citrulline -> AMP + L-arginino-succinate + diphosphate + H+ in the system. argininosuccinate synthase;arginosuccinate synthetase (EC 6.3.4.5), encoded by lp_0775.
- L-arginino-succinate <-> L-arginine + fumarate in the system. argininosuccinate lyase;argininosuccinase (EC 4.3.2.1), encoded by lp_0776.

D-sorbitol degradation II
- D-sorbitol 6-phosphate + NAD+ <-> 6-O-phosphonato-D-fructose + NADH + H+ in the system. sorbitol-6-phosphate 2-dehydrogenase (EC 1.1.1.140), encoded by lp_3623 or lp_3657.

L-sorbose degradation
- D-sorbitol 6-phosphate + NAD+ <-> 6-O-phosphonato-D-fructose + NADH + H+ in the system. sorbitol-6-phosphate 2-dehydrogenase (EC 1.1.1.140), encoded by lp_3623 or lp_3657.

L-homomethionine biosynthesis
- 2-Oxo-carboxylates + L-methionine -> Amino-Acids-20 + 4-(methylthio)-2-oxobutanoate in the system. methionine-glutamine aminotransferase;methionine-oxo-acid transaminase;methionine transaminase (EC 2.6.1.88), encoded by lp_0339.
- 5-(methylthio)-2-oxopentanoate + Amino-Acids-20 <-> 2-Oxo-carboxylates + L-homomethionine in the system. 2-oxo-5-methylthiopentanoate aminotransferase, encoded by lp_2390.